Model Exported from COBRA Toolbox (ashi198/GSMM_internship): Reactions with no subsystem
Organism: an organism or community that the file does not name
21 reactions and 19 genes.

reaction | equation | compartment | EC | gene rule | PMID
ASR: arsenate reductase | arsenate + 2 Reduced glutathione => arsenite + Oxidized glutathione + H2O | cytoplasm | 1.20.4.1 | 1A01.fsa_assembly.RAST.CDS.802 | -
ATPS4rpp: ATP synthase (four protons for one ATP), periplasmatic | ADP [cytoplasm] + 4 H+ [periplasm] + phosphate [cytoplasm] <=> ATP [cytoplasm] + H2O [cytoplasm] + 3 H+ [cytoplasm] | several | 3.6.3.14 | - | -
FDH2pp: formate dehydrogenase (quinone-8: 2 protons), periplasmatic | Formate [cytoplasm] + 3 H+ [cytoplasm] + Ubiquinone-8 [cytoplasm] => CO2 [cytoplasm] + 2 H+ [periplasm] + Ubiquinol-8 [cytoplasm] | several | - | - | -
FLVR: flavin reductase | H+ + NADPH + Riboflavin => NADP+ + Reduced riboflavin | cytoplasm | 1.5.1.30, 1.5.1.41 | 1A01.fsa_assembly.RAST.CDS.4254 | -
FLVRx: flavin reductase (NAD) | H+ + NADH + Riboflavin => NAD+ + Reduced riboflavin | cytoplasm | 1.5.1.36, 1.5.1.41 | 1A01.fsa_assembly.RAST.CDS.4254 | -
FRDOr: ferredoxin oxidoreductase | Reduced ferredoxin + NADP+ <=> Oxidized ferredoxin + H+ + NADPH | cytoplasm | - | 1A01.fsa_assembly.RAST.CDS.4350 | -
HYD1pp: hydrogenase (ubiquinone-8: 2 protons), periplasmatic | Hydrogen [cytoplasm] + 2 H+ [cytoplasm] + Ubiquinone-8 [cytoplasm] => 2 H+ [periplasm] + Ubiquinol-8 [cytoplasm] | several | - | - | -
NADH5: NADH dehydrogenase (ubiquinone-8 ) | H+ + NADH + Ubiquinone-8 => NAD+ + Ubiquinol-8 | cytoplasm | - | 1A01.fsa_assembly.RAST.CDS.3863 or 1A01.fsa_assembly.RAST.CDS.1302 or 1A01.fsa_assembly.RAST.CDS.2952 or 1A01.fsa_assembly.RAST.CDS.2599 | -
NO3R1pp: Nitrate reductase (Ubiquinol-8), periplasmatic | 2 H+ [cytoplasm] + Nitrate [cytoplasm] + Ubiquinol-8 [cytoplasm] => H2O [cytoplasm] + 2 H+ [periplasm] + Nitrite [cytoplasm] + Ubiquinone-8 [cytoplasm] | several | - | - | -
NTRIR2x: nitrite Reductase (NADH) | 5 H+ + 3 NADH + Nitrite => 2 H2O + 3 NAD+ + Ammonium | cytoplasm | 1.7.1.15, 1.7.1.4 | 1A01.fsa_assembly.RAST.CDS.1034 and (1A01.fsa_assembly.RAST.CDS.4583 or 1A01.fsa_assembly.RAST.CDS.1033) and (1A01.fsa_assembly.RAST.CDS.1031 or 1A01.fsa_assembly.RAST.CDS.4582) | -
NTRIR2y: Nitrite reductase (NADP) | 5 H+ + 3 NADPH + Nitrite => 2 H2O + 3 NADP+ + Ammonium | cytoplasm | 1.7.1.4 | 1A01.fsa_assembly.RAST.CDS.4583 or 1A01.fsa_assembly.RAST.CDS.1033 or 1A01.fsa_assembly.RAST.CDS.4582 or 1A01.fsa_assembly.RAST.CDS.1031 | -
NTRIR5: Cytochrome c nitrite reductase | 6 Ferricytochrome c + 2 H2O + Ammonium <=> 6 Ferrocytochrome C + 8 H+ + Nitrite | cytoplasm | - | 1A01.fsa_assembly.RAST.CDS.2026 | -
PPK2: polyphosphate kinase | ATP + Diphosphate => ADP + triphosphate(5-) | cytoplasm | - | 1A01.fsa_assembly.RAST.CDS.4041 | -
PPKr: polyphosphate kinase | ATP + phosphate <=> ADP + Diphosphate | cytoplasm | - | 1A01.fsa_assembly.RAST.CDS.4041 | -
DMSOR1: Dimethyl sulfoxide reductase (Menaquinol 8) | Dimethyl sulfoxide + Menaquinol 8 => Dimethyl sulfide + H2O + Menaquinone 8 | cytoplasm | - | 1A01.fsa_assembly.RAST.CDS.2015 or 1A01.fsa_assembly.RAST.CDS.2013 or 1A01.fsa_assembly.RAST.CDS.2014 | -
NADH10: NADH dehydrogenase (menaquinone-8 & 0 protons) | H+ + Menaquinone 8 + NADH => Menaquinol 8 + NAD+ | cytoplasm | - | 1A01.fsa_assembly.RAST.CDS.3863 | -
NO3R2pp: Nitrate reductase (Menaquinol-8), periplasmatic | 2 H+ [cytoplasm] + Menaquinol 8 [cytoplasm] + Nitrate [cytoplasm] => H2O [cytoplasm] + 2 H+ [periplasm] + Menaquinone 8 [cytoplasm] + Nitrite [cytoplasm] | several | - | - | -
TMAOR1: Trimethylamine N-oxide reductase (menaquinol 8) | H+ + Menaquinol 8 + Trimethylamine N-oxide => H2O + Menaquinone 8 + trimethylamine | cytoplasm | - | 1A01.fsa_assembly.RAST.CDS.3930 or 1A01.fsa_assembly.RAST.CDS.3931 | -
DMSOR2: Dimethyl sulfoxide reductase (Demethylmenaquinol 8) | 2-Demethylmenaquinol 8 + Dimethyl sulfoxide => 2-Demethylmenaquinone 8 + Dimethyl sulfide + H2O | cytoplasm | - | 1A01.fsa_assembly.RAST.CDS.2015 or 1A01.fsa_assembly.RAST.CDS.2013 or 1A01.fsa_assembly.RAST.CDS.2014 | -
NADH9: NADH dehydrogenase (demethylmenaquinone-8 & 0 protons) | 2-Demethylmenaquinone 8 + H+ + NADH => 2-Demethylmenaquinol 8 + NAD+ | cytoplasm | - | 1A01.fsa_assembly.RAST.CDS.3863 | -
TMAOR2: Trimethylamine N-oxide reductase (demethylmenaquinol 8) | 2-Demethylmenaquinol 8 + H+ + Trimethylamine N-oxide => 2-Demethylmenaquinone 8 + H2O + trimethylamine | cytoplasm | - | 1A01.fsa_assembly.RAST.CDS.2015 or 1A01.fsa_assembly.RAST.CDS.2013 or 1A01.fsa_assembly.RAST.CDS.2014 | -